D-Glutamine and D-glutamate metabolism in Cereibacter sphaeroides
Subsystem of Rhodobacter sphaeroides 265 (YiannisVasilas/Project), a genome-scale metabolic model of Cereibacter sphaeroides. It holds 3 reactions and 14 genes.
The model file names no subsystems; reactions are grouped by the subsystem or pathway that their identifiers have in BiGG, VMH, KEGG or MetaCyc, so a group may be only a fragment of its pathway.

1. glutamate racemase, EC 5.1.1.3
   L-Glutamate <-> D-Glutamate  (cytosol)
   Genes: 70_13 or 38_18 or 148_15

2. UDP-N-acetylmuramoyl-L-alanyl-D-glutamate synthetase, EC 6.3.2.9
   ATP + D-Glutamate + UDP-N-acetylmuramoyl-L-alanine <-> ADP + Orthophosphate + H + UDP-N-acetylmuramoyl-L-alanyl-D-glutamate  (cytosol)
   Genes: 127_131 or 138_4 or 68_27 or 114_44 or 115_89 or 73_119 or 138_7 or 138_8 or 97_3 or 153_3 or 11_48

3. UDP-N-acetylmuramate--L-alanine ligase, EC 6.3.2.8
   ATP + L-Alanine + UDP-N-acetylmuramate <-> ADP + Orthophosphate + H + UDP-N-acetylmuramoyl-L-alanine  (cytosol)
   Genes: 127_131 or 138_4 or 138_7 or 138_8 or 11_48

Genes: 70_13, 38_18, 148_15, 127_131, 138_4, 138_7, 138_8, 11_48, 68_27, 114_44, 115_89, 73_119, 97_3, 153_3